One subsystem of iLca12A_640 (Fxe/biomodels), a genome-scale metabolic model of an organism or community that the file does not name: 3 reactions and 3 genes.

1. UTP:N-acetyl-alpha-D-glucosamine-1-phosphate uridylyltransferase, EC 2.7.7.23
   UTP + N-Acetyl-D-glucosamine1-phosphate ⇌ PPi + UDP-N-acetylglucosamine  (cytoplasm)
   Genes: peg272

2. Phosphoenolpyruvate:UDP-N-acetyl-D-glucosamine, EC 2.5.1.7
   UDP-N-acetylglucosamine + Phosphoenolpyruvate ⇌ Phosphate + H+ + UDP-N-acetylglucosamine enolpyruvate  (cytoplasm)
   Genes: peg257

3. UDP-N-acetylmuramate:NADP+ oxidoreductase, EC 1.1.1.158
   NADPH + H+ + UDP-N-acetylglucosamine enolpyruvate → NADP + UDP-MurNAc  (cytoplasm)
   Genes: peg2434

Genes: peg272, peg257, peg2434

Subsystem: Peptidoglycan Biosynthesis | UDP-N-acetylmuramate from Fructose-6-phosphate Biosynthesis | Peptidoglycan Biosynthesis 2